Amino sugar and nucleotide sugar metabolism in Enterococcus faecium DO
Subsystem of Path2Models BMID000000142785, a genome-scale metabolic model of Enterococcus faecium DO. It holds 43 reactions and 100 genes.
The model assigns no subsystems; reactions are grouped by the KEGG pathway of their KEGG reaction, so a group may be only a fragment of its pathway. Arrows are two-way because the pipeline did not curate directions.

- H(+) + GDP-4-dehydro-6-deoxy-alpha-D-mannose(2-) + NADPH ⇌ GDP-beta-L-fucose(2-) + NADP(+) in the intracellular. GDP-L-fucose:NADP+ 4-oxidoreductase (3,5-epimerizing) (EC 1.1.1.271), encoded by HMPREF0351_11944.
- H(+) + UDP-N-acetyl-3-O-(1-carboxylatovinyl)-alpha-D-glucosamine + NADPH ⇌ NADP(+) + UDP-N-acetyl-alpha-D-muramate in the intracellular. UDP-N-acetylmuramate:NADP+ oxidoreductase (EC 1.1.1.158), encoded by HMPREF0351_10683 or MetaCyc_GAK_1113_MONOMER.
- H(+) + NADH(2-) + UDP-N-acetyl-3-O-(1-carboxylatovinyl)-alpha-D-glucosamine ⇌ UDP-N-acetyl-alpha-D-muramate + NAD(+) in the intracellular. UDP-N-acetylmuramate:NADP+ oxidoreductase (EC 1.1.1.158), encoded by HMPREF0351_10683.
- H2O + UDP-D-glucose(2-) + 2 NAD(+) ⇌ 3 H(+) + 2 NADH(2-) + UDP-alpha-D-glucuronate(3-) in the intracellular. UDP-glucose:NAD+ 6-oxidoreductase (EC 1.1.1.22), encoded by HMPREF0351_11959 or MetaCyc_GAK_357_MONOMER.
- H2O + GDP-4-dehydro-6-deoxy-alpha-D-mannose(2-) ⇌ GDP-alpha-D-mannose in the intracellular. GDP-mannose 4,6-hydro-lyase (GDP-4-dehydro-6-deoxy-D-mannose-forming) (EC 4.2.1.47), encoded by HMPREF0351_11945 or MetaCyc_GAK_344_MONOMER.
- H(+) + GTP + alpha-D-mannose 1-phosphate(2-) ⇌ diphosphate(3-) + GDP-alpha-D-mannose in the intracellular. GTP:alpha-D-mannose-1-phosphate guanylyltransferase (EC 2.7.7.13), encoded by HMPREF0351_11943 or MetaCyc_GAK_2047_MONOMER.
- H(+) + GDP-alpha-D-mannose + phosphate ⇌ H(+) + GDP(2-) + alpha-D-mannose 1-phosphate(2-) in the intracellular. GDP:D-mannose-1-phosphate guanylyltransferase (EC 2.7.7.22), encoded by HMPREF0351_11943 or MetaCyc_GAK_2047_MONOMER.
- alpha-D-mannose 1-phosphate(2-) ⇌ D-mannopyranose 6-phosphate(2-) in the intracellular. D-mannose 6-phosphate 1,6-phosphomutase (EC 5.4.2.8), encoded by MetaCyc_GAK_2568_MONOMER or MetaCyc_GAK_2045_MONOMER or MetaCyc_GAK_1231_MONOMER or MetaCyc_GAK_1095_MONOMER.
- 2 H(+) + D-mannopyranose 6-phosphate(2-) + Protein histidine ⇌ D-mannopyranose + Protein N(pi)-phospho-L-histidine in the intracellular. Protein-N(pai)-phosphohistidine:sugar N(pai)-phosphotransferase (EC 2.7.1.69), encoded by HMPREF0351_10287 or HMPREF0351_10288 or HMPREF0351_10289 or HMPREF0351_10290 or HMPREF0351_10703 or HMPREF0351_10704 or HMPREF0351_10705 or HMPREF0351_10706 or HMPREF0351_10769 or HMPREF0351_10770 or HMPREF0351_10771 or HMPREF0351_10772 or HMPREF0351_11504 or HMPREF0351_11507 or HMPREF0351_11508 or HMPREF0351_11509 or HMPREF0351_11793 or HMPREF0351_11794 or HMPREF0351_11795 or HMPREF0351_12240 or HMPREF0351_12241 or HMPREF0351_12242 or HMPREF0351_12243 or HMPREF0351_12880 or HMPREF0351_12881 or HMPREF0351_12882 or HMPREF0351_12883 or HMPREF0351_12916 or HMPREF0351_12917 or HMPREF0351_12963 or HMPREF0351_12964 or HMPREF0351_12967 or HMPREF0351_12968.
- 2 H(+) + alpha-D-glucose 6-phosphate(2-) + Protein histidine ⇌ D-glucopyranose + Protein N(pi)-phospho-L-histidine in the intracellular. Protein-N(pai)-phosphohistidine:sugar N(pai)-phosphotransferase (EC 2.7.1.69), encoded by HMPREF0351_10419 or HMPREF0351_11798 or HMPREF0351_13036 or HMPREF0351_13037.
- 2 H(+) + N-acetyl-beta-muramate 6-phosphate + Protein histidine ⇌ N-acetylmuramate + Protein N(pi)-phospho-L-histidine in the intracellular. Protein-N(pai)-phosphohistidine:sugar N(pai)-phosphotransferase (EC 2.7.1.69), encoded by HMPREF0351_10419 or HMPREF0351_11798 or HMPREF0351_13036.
- 2 H(+) + N-acetyl-D-glucosamine 6-phosphate + Protein histidine ⇌ N-acetyl-D-glucosamine + Protein N(pi)-phospho-L-histidine in the intracellular. Protein-N(pai)-phosphohistidine:sugar N(pai)-phosphotransferase (EC 2.7.1.69), encoded by HMPREF0351_11011 or HMPREF0351_12626.
- H(+) + D-mannopyranose 6-phosphate(2-) + ADP ⇌ D-mannopyranose + ATP in the intracellular. ATP:D-mannose 6-phosphotransferase (EC 2.7.1.1, 2.7.1.7), encoded by HMPREF0351_10287 or HMPREF0351_10288 or HMPREF0351_10289 or HMPREF0351_10290 or HMPREF0351_10703 or HMPREF0351_10704 or HMPREF0351_10705 or HMPREF0351_10706 or HMPREF0351_10769 or HMPREF0351_10770 or HMPREF0351_10771 or HMPREF0351_10772 or HMPREF0351_11504 or HMPREF0351_11507 or HMPREF0351_11508 or HMPREF0351_11509 or HMPREF0351_11793 or HMPREF0351_11794 or HMPREF0351_11795 or HMPREF0351_12240 or HMPREF0351_12241 or HMPREF0351_12242 or HMPREF0351_12243 or HMPREF0351_12880 or HMPREF0351_12881 or HMPREF0351_12882 or HMPREF0351_12883 or HMPREF0351_12916 or HMPREF0351_12917 or HMPREF0351_12963 or HMPREF0351_12964 or HMPREF0351_12967 or HMPREF0351_12968.
- beta-D-fructofuranose 6-phosphate(2-) ⇌ D-mannopyranose 6-phosphate(2-) in the intracellular. D-mannose-6-phosphate aldose-ketose-isomerase (EC 5.3.1.8), encoded by HMPREF0351_12316 or MetaCyc_GAK_3033_MONOMER or MetaCyc_GAK_2049_MONOMER or MetaCyc_GAK_140_MONOMER.
- H(+) + diphosphate(3-) + UDP-D-glucose(2-) ⇌ H(+) + UTP (3-) + alpha-D-glucose 1-phosphate(2-) in the intracellular. UTP:alpha-D-glucose-1-phosphate uridylyltransferase (EC 2.7.7.9), encoded by HMPREF0351_12009 or MetaCyc_GAK_2641_MONOMER or MetaCyc_GAK_2359_MONOMER.
- alpha-D-glucose 6-phosphate(2-) ⇌ alpha-D-glucose 1-phosphate(2-) in the intracellular. alpha-D-Glucose 1-phosphate 1,6-phosphomutase (EC 5.4.2.10, 5.4.2.2, 5.4.2.5, 5.4.2.6, 5.4.2.8), encoded by HMPREF0351_11939 or HMPREF0351_11988 or MetaCyc_GAK_2568_MONOMER or MetaCyc_GAK_1231_MONOMER or MetaCyc_GAK_1095_MONOMER.
- alpha-D-galactose 1-phosphate(2-) + UDP-D-glucose(2-) ⇌ alpha-D-glucose 1-phosphate(2-) + UDP-alpha-D-galactose in the intracellular. UDP-glucose:alpha-D-galactose-1-phosphate uridylyltransferase (EC 2.7.7.12), encoded by HMPREF0351_11701 or MetaCyc_GAK_2353_MONOMER.
- UDP-D-glucose(2-) ⇌ UDP-alpha-D-galactose in the intracellular. UDP-glucose 4-epimerase (EC 5.1.3.2), encoded by HMPREF0351_10923 or HMPREF0351_11702 or MetaCyc_GAK_2352_MONOMER.
- H(+) + diphosphate(3-) + UDP-alpha-D-galactose ⇌ H(+) + UTP (3-) + alpha-D-galactose 1-phosphate(2-) in the intracellular. UTP:alpha-D-galactose-1-phosphate uridylyltransferase (EC 2.7.7.10), encoded by HMPREF0351_11701.
- H(+) + alpha-D-galactose 1-phosphate(2-) + ADP ⇌ ATP + D-galactopyranose in the intracellular. ATP:D-galactose 1-phosphotransferase (EC 2.7.1.6), encoded by HMPREF0351_10490.
- H(+) + diphosphate(3-) + UDP-N-acetyl-alpha-D-glucosamine(2-) ⇌ H(+) + UTP (3-) + N-acetyl-alpha-D-glucosamine 1-phosphate(2-) in the intracellular. UTP:N-acetyl-alpha-D-glucosamine-1-phosphate uridylyltransferase (EC 2.7.7.23), encoded by HMPREF0351_12580 or MetaCyc_GAK_831_MONOMER.
- H(+) + CoA + N-acetyl-alpha-D-glucosamine 1-phosphate(2-) ⇌ acetyl-CoA(4-) + alpha-D-glucosamine 1-phosphate(1-) in the intracellular. Acetyl-CoA:D-glucosamine-1-phosphate N-acetyltransferase (EC 2.3.1.157), encoded by HMPREF0351_12580 or MetaCyc_GAK_831_MONOMER.
- H(+) + CoA + N-acetyl-D-glucosamine 6-phosphate ⇌ acetyl-CoA(4-) + 2-ammonio-2-deoxy-D-glucopyranose 6-phosphate(1-) in the intracellular. acetyl-CoA:D-glucosamine-6-phosphate N-acetyltransferase (EC 2.3.1.4), encoded by HMPREF0351_11179.
- L-glutamine zwitterion + beta-D-fructofuranose 6-phosphate(2-) ⇌ 2-ammonio-2-deoxy-D-glucopyranose 6-phosphate(1-) + L-glutamate in the intracellular. L-glutamine:D-fructose-6-phosphate isomerase (deaminating) (EC 2.6.1.16), encoded by HMPREF0351_11624 or HMPREF0351_10155 or HMPREF0351_12382 or MetaCyc_GAK_1074_MONOMER.
- H2O + 2-ammonio-2-deoxy-D-glucopyranose 6-phosphate(1-) ⇌ NH4(+) + beta-D-fructofuranose 6-phosphate(2-) in the intracellular. D-glucosamine-6-phosphate aminohydrolase (ketol isomerizing) (EC 3.5.99.6), encoded by HMPREF0351_12382 or HMPREF0351_10155 or HMPREF0351_11624 or MetaCyc_GAK_670_MONOMER.
- beta-D-fructofuranose 6-phosphate(2-) ⇌ alpha-D-glucose 6-phosphate(2-) in the intracellular. alpha-D-Glucose 6-phosphate ketol-isomerase (EC 5.3.1.9), encoded by HMPREF0351_11738 or MetaCyc_GAK_1284_MONOMER.
- H(+) + alpha-D-glucose 6-phosphate(2-) + ADP ⇌ ATP + alpha-D-glucose in the intracellular. ATP:alpha-D-glucose 6-phosphotransferase (EC 2.7.1.1, 2.7.1.2), encoded by HMPREF0351_11707.
- an oligophosphate + alpha-D-glucose ⇌ an oligophosphate + alpha-D-glucose 6-phosphate(2-) in the intracellular. Polyphosphate:D-glucose 6-phosphotransferase (EC 2.7.1.63), encoded by HMPREF0351_11707.
- H(+) + ADP + beta-D-fructofuranose 6-phosphate(2-) ⇌ beta-D-fructofuranose + ATP in the intracellular. ATP:D-fructose 6-phosphotransferase (EC 2.7.1.1, 2.7.1.4), encoded by HMPREF0351_10709 or HMPREF0351_12497 or HMPREF0351_13042.
- H2O + N-acetyl-D-glucosamine 6-phosphate ⇌ acetate + 2-ammonio-2-deoxy-D-glucopyranose 6-phosphate(1-) in the intracellular. N-Acetyl-D-glucosamine-6-phosphate amidohydrolase (EC 3.5.1.25), encoded by HMPREF0351_11179 or MetaCyc_GAK_2233_MONOMER.
- alpha-D-glucosamine 1-phosphate(1-) ⇌ 2-ammonio-2-deoxy-D-glucopyranose 6-phosphate(1-) in the intracellular. D-Glucosamine 1-phosphate 1,6-phosphomutase (EC 5.4.2.10, 5.4.2.2), encoded by HMPREF0351_11625 or MetaCyc_GAK_1073_MONOMER.
- H(+) + diphosphate(3-) + CMP-N-acetyl-beta-neuraminate ⇌ N-acetylneuraminate + CTP(3-) in the intracellular. CTP:N-acetylneuraminate cytidylyltransferase (EC 2.7.7.43), encoded by HMPREF0351_10922.
- H2O + N-acetyl-alpha-D-mannosamine + phosphoenolpyruvate ⇌ N-acetylneuraminate + phosphate in the intracellular. phosphoenolpyruvate:N-acetyl-D-mannosamine C-(1-carboxyvinyl)transferase (phosphate-hydrolysing, 2-carboxy-2-oxoethyl-forming) (EC 2.5.1.56, 4.1.3.19), encoded by HMPREF0351_10916.
- H(+) + diphosphate(3-) + CMP-N-glycoloyl-beta-neuraminate(2-) ⇌ N-glycoloylneuraminate + CTP(3-) in the intracellular. CTP:N-glycoloylneuraminate cytidylyltransferase (EC 2.7.7.43), encoded by HMPREF0351_10922.
- UDP-N-acetyl-alpha-D-glucosamine(2-) + phosphoenolpyruvate ⇌ UDP-N-acetyl-3-O-(1-carboxylatovinyl)-alpha-D-glucosamine + phosphate in the intracellular. Phosphoenolpyruvate:UDP-N-acetyl-D-glucosamine 1-carboxyvinyl-transferase (EC 2.5.1.7), encoded by HMPREF0351_10722 or HMPREF0351_12044 or MetaCyc_GAK_3003_MONOMER or MetaCyc_GAK_2826_MONOMER or MetaCyc_GAK_1308_MONOMER.
- N-acetyl-D-glucosamine 6-phosphate ⇌ N-acetyl-D-mannosamine-6-phosphate in the intracellular. N-Acetyl-D-glucosamine 6-phosphate 2-epimerase (EC 5.1.3.9), encoded by HMPREF0351_11464 or HMPREF0351_13038 or MetaCyc_GAK_2218_MONOMER or MetaCyc_GAK_2296_MONOMER.
- N-acetyl-D-mannosamine-6-phosphate + H2O + phosphoenolpyruvate ⇌ N-acetylneuraminate-9-phosphate + phosphate in the intracellular. phosphoenolpyruvate:N-acetyl-D-mannosamine-6-phosphate C-(1-carboxyvinyl)transferase (phosphate-hydrolysing, 2-carboxy-2-oxoethyl-forming) (EC 2.5.1.56, 2.5.1.57), encoded by HMPREF0351_10916.
- H(+) + N-acetyl-D-mannosamine-6-phosphate + ADP ⇌ ATP + N-acetyl-alpha-D-mannosamine in the intracellular. ATP:N-acyl-D-mannosamine 6-phosphotransferase (EC 2.7.1.59, 2.7.1.60), no gene assigned.
- H2O + UDP-N-acetyl-alpha-D-glucosamine(2-) ⇌ H(+) + UDP + N-acetyl-alpha-D-mannosamine in the intracellular. UDP-N-acetyl-D-glucosamine 2-epimerase (EC 3.2.1.-, 3.2.1.183, 5.1.3.14), encoded by MetaCyc_GAK_1807_MONOMER.
- (R)-lactate + N-acetyl-D-glucosamine 6-phosphate ⇌ N-acetyl-beta-muramate 6-phosphate + H2O in the intracellular. N-acetylmuramate 6-phosphate hydro-lyase (N-acetyl-D-glucosamine 6-phosphate forming) (EC 4.2.1.126), encoded by HMPREF0351_10657 or MetaCyc_GAK_1215_MONOMER.
- UDP-N-acetyl-alpha-D-glucosamine(2-) ⇌ UDP-N-acetyl-alpha-D-mannosamine in the intracellular. UDP-N-acetyl-D-glucosamine 2-epimerase (EC 5.1.3.14), encoded by MetaCyc_GAK_1807_MONOMER.
- H2O + 1,4-beta-D-Xylan ⇌ D-xylose + 1,4-beta-D-Xylan in the intracellular. D-xylose xylohydrolase (EC 3.2.1.37), encoded by HMPREF0351_12476.
- H2O + Arabinan ⇌ L-arabinopyranose + Arabinan in the intracellular. alpha-L-arabinan arabinofuranohydrolase (EC 3.2.1.55), encoded by HMPREF0351_12343.

Genes: HMPREF0351_10419, HMPREF0351_11798, HMPREF0351_13036, HMPREF0351_13037, HMPREF0351_11738, MetaCyc_GAK_1284_MONOMER, HMPREF0351_11939, HMPREF0351_11988, MetaCyc_GAK_2568_MONOMER, MetaCyc_GAK_1231_MONOMER, MetaCyc_GAK_1095_MONOMER, HMPREF0351_11707, HMPREF0351_12009, MetaCyc_GAK_2641_MONOMER, MetaCyc_GAK_2359_MONOMER, HMPREF0351_11959, MetaCyc_GAK_357_MONOMER, HMPREF0351_10287, HMPREF0351_10288, HMPREF0351_10289, HMPREF0351_10290, HMPREF0351_10703, HMPREF0351_10704, HMPREF0351_10705, HMPREF0351_10706, HMPREF0351_10769, HMPREF0351_10770, HMPREF0351_10771, HMPREF0351_10772, HMPREF0351_11504, HMPREF0351_11507, HMPREF0351_11508, HMPREF0351_11509, HMPREF0351_11793, HMPREF0351_11794, HMPREF0351_11795, HMPREF0351_12240, HMPREF0351_12241, HMPREF0351_12242, HMPREF0351_12243, HMPREF0351_12880, HMPREF0351_12881, HMPREF0351_12882, HMPREF0351_12883, HMPREF0351_12916, HMPREF0351_12917, HMPREF0351_12963, HMPREF0351_12964, HMPREF0351_12967, HMPREF0351_12968, HMPREF0351_10709, HMPREF0351_12497, HMPREF0351_13042, HMPREF0351_12316, MetaCyc_GAK_3033_MONOMER, MetaCyc_GAK_2049_MONOMER, MetaCyc_GAK_140_MONOMER, HMPREF0351_11944, HMPREF0351_11945, MetaCyc_GAK_344_MONOMER, HMPREF0351_11943, MetaCyc_GAK_2047_MONOMER, HMPREF0351_10923, HMPREF0351_11702, MetaCyc_GAK_2352_MONOMER, HMPREF0351_11701, MetaCyc_GAK_2353_MONOMER, HMPREF0351_10490, HMPREF0351_11624, HMPREF0351_10155, HMPREF0351_12382, MetaCyc_GAK_1074_MONOMER, HMPREF0351_12476, HMPREF0351_12580, MetaCyc_GAK_831_MONOMER, HMPREF0351_10922, MetaCyc_GAK_670_MONOMER, HMPREF0351_11179, MetaCyc_GAK_2233_MONOMER, HMPREF0351_11625, MetaCyc_GAK_1073_MONOMER, HMPREF0351_10722, HMPREF0351_12044, MetaCyc_GAK_3003_MONOMER, MetaCyc_GAK_2826_MONOMER, MetaCyc_GAK_1308_MONOMER, HMPREF0351_10683, MetaCyc_GAK_1113_MONOMER, HMPREF0351_10916, HMPREF0351_11464, HMPREF0351_13038, MetaCyc_GAK_2218_MONOMER, MetaCyc_GAK_2296_MONOMER, HMPREF0351_10657, MetaCyc_GAK_1215_MONOMER, HMPREF0351_11011, HMPREF0351_12626, HMPREF0351_12343, MetaCyc_GAK_1807_MONOMER, MetaCyc_GAK_2045_MONOMER